One subsystem of iEcHS_1320 (pascalaldo/bigg_models_data), a genome-scale metabolic model of an organism or community that the file does not name: 22 reactions and 32 genes.

1. enolase, EC 4.2.1.11
   D-Glycerate 2-phosphate <-> H2O + Phosphoenolpyruvate  (cytosol)
   Genes: EcHS_A2923

2. pyruvate kinase, EC 2.7.1.40
   Phosphoenolpyruvate + ADP + H+ -> Pyruvate + ATP  (cytosol)
   Genes: EcHS_A1947 or EcHS_A1757

3. pyruvate dehydrogenase, EC 1.2.1, 1.2.1.51, 1.2.4.1
   Pyruvate + NAD+ + CoA -> NADH + CO2 + Acetyl-CoA  (cytosol)
   Genes: EcHS_A0118 and EcHS_A0119 and EcHS_A0120

4. phosphoenolpyruvate synthase, EC 2.7.9.2
   Pyruvate + ATP + H2O -> AMP + Phosphoenolpyruvate + Phosphate + 2 H+  (cytosol)
   Genes: EcHS_A1781

5. Glucose-1-phosphatase, EC 3.1.3.10
   H2O + D-Glucose 1-phosphate -> D-Glucose + Phosphate  (periplasm)
   Genes: EcHS_A1115

6. phosphoglycerate mutase, EC 5.4.2.1, 5.4.2.11, 5.4.2.12
   D-Glycerate 2-phosphate <-> 3-Phospho-D-glycerate  (cytosol)
   Genes: EcHS_A3824 or EcHS_A4631 or EcHS_A0809

7. phosphoglycerate kinase, EC 2.7.2.3
   ATP + 3-Phospho-D-glycerate <-> ADP + 3-Phospho-D-glyceroyl phosphate  (cytosol)
   Genes: EcHS_A3084

8. glyceraldehyde-3-phosphate dehydrogenase, EC 1.2.1.12, 1.2.1.59
   Phosphate + Glyceraldehyde 3-phosphate + NAD+ <-> NADH + 3-Phospho-D-glyceroyl phosphate + H+  (cytosol)
   Genes: EcHS_A1864

9. fructose 6-phosphate aldolase, EC 4.1.2
   D-Fructose 6-phosphate <-> Glyceraldehyde 3-phosphate + Dihydroxyacetone  (cytosol)
   Genes: EcHS_A0883 or EcHS_A4181

10. fructose-bisphosphate aldolase, EC 4.1.2.13
   D-Fructose 1,6-bisphosphate <-> Glyceraldehyde 3-phosphate + Dihydroxyacetone phosphate  (cytosol)
   Genes: EcHS_A2233 or EcHS_A1857 or EcHS_A3083

11. triose-phosphate isomerase, EC 5.3.1.1
   Dihydroxyacetone phosphate <-> Glyceraldehyde 3-phosphate  (cytosol)
   Genes: EcHS_A4150

12. fructose-bisphosphatase, EC 3.1.3.11
   D-Fructose 1,6-bisphosphate + H2O -> Phosphate + D-Fructose 6-phosphate  (cytosol)
   Genes: EcHS_A4156 or EcHS_A4485 or EcHS_A3088

13. phosphofructokinase, EC 2.7.1.11
   ATP + D-Fructose 6-phosphate -> D-Fructose 1,6-bisphosphate + ADP + H+  (cytosol)
   Genes: EcHS_A4146 or EcHS_A1804

14. glucose-6-phosphate isomerase, EC 5.3.1.9
   D-Glucose 6-phosphate <-> D-Fructose 6-phosphate  (cytosol)
   Genes: EcHS_A4264

15. glucose-6-phosphate phosphatase, EC 3.1.3.58, 3.1.3.9
   H2O + D-Glucose 6-phosphate -> Phosphate + D-Glucose  (cytosol)
   Genes: EcHS_A0880

16. hexokinase (D-glucose:ATP), EC 2.7.1.1, 2.7.1.2
   ATP + D-Glucose -> ADP + D-Glucose 6-phosphate + H+  (cytosol)
   Genes: EcHS_A2525

17. 1,4-alpha-glucan branching enzyme (glycogen -> bglycogen), EC 2.4.1.18
   Glycogen -> branching glycogen  (cytosol)
   Genes: EcHS_A3632

18. glycogen phosphorylase, EC 2.4.1.1
   Phosphate + branching glycogen -> D-Glucose 1-phosphate  (cytosol)
   Genes: EcHS_A3615

19. glucose-1-phosphate adenylyltransferase, EC 2.7.7.27
   D-Glucose 1-phosphate + ATP + H+ -> ADPglucose + Diphosphate  (cytosol)
   Genes: EcHS_A3630

20. glycogen synthase (ADPGlc), EC 2.4.1.21
   ADPglucose -> ADP + Glycogen + H+  (cytosol)
   Genes: EcHS_A3629

21. glycogen phosphorylase
   Glycogen + Phosphate -> D-Glucose 1-phosphate  (cytosol)
   Genes: EcHS_A3615

22. glycogen debranching enzyme (bglycogen -> glycogen), EC 2.4.1.18
   branching glycogen -> Glycogen  (cytosol)
   Genes: EcHS_A3631

Subsystem: Glycolysis/Gluconeogenesis